One subsystem of Pseudogracilibacillus_sp_MAG_01_testmultiplegenomes (TheMEMOLab/SalmonMicrobialGenomeAtlas_SMGA), a genome-scale metabolic model of an organism or community that the file does not name: 11 reactions and 9 genes.
The model file names no subsystems; reactions are grouped by the subsystem or pathway that their identifiers have in BiGG, VMH, KEGG or MetaCyc, so a group may be only a fragment of its pathway.

1. GTP 8 9 hydrolase, EC 3.5.4.16
   H2O + GTP => Formamidopyrimidine nucleoside triphosphate  (cytosol)
   Genes: Pseudogracilibacillus_sp._MAG_01__testmultiplegenomes.RAST.CDS.1390 or Pseudogracilibacillus_sp._MAG_01__testmultiplegenomes.RAST.CDS.1389

2. formamidopyrimidine nucleoside triphosphate amidohydrolase, EC 3.5.4.16
   H2O + Formamidopyrimidine nucleoside triphosphate <=> H+ + Formate + 2,5-Diaminopyrimidine nucleoside triphosphate  (cytosol)
   Genes: Pseudogracilibacillus_sp._MAG_01__testmultiplegenomes.RAST.CDS.1390 or Pseudogracilibacillus_sp._MAG_01__testmultiplegenomes.RAST.CDS.1389

3. 2 5 Diaminopyrimidine nucleoside triphosphate mutase, EC 3.5.4.16
   2,5-Diaminopyrimidine nucleoside triphosphate <=> 2,5-Diamino-6-(5-triphosphoryl-3,4-trihydroxy-2-oxopentyl)- amino-4-oxopyrimidine  (cytosol)
   Genes: (Pseudogracilibacillus_sp._MAG_01__testmultiplegenomes.RAST.CDS.1389 or Pseudogracilibacillus_sp._MAG_01__testmultiplegenomes.RAST.CDS.1390) or Pseudogracilibacillus_sp._MAG_01__testmultiplegenomes.RAST.CDS.203

4. 2 Amino 4 hydroxy 6 erythro 1 2 3 trihydroxypropyl dihydropteridine triphosphate hydrolase, EC 3.5.4.16
   2,5-Diamino-6-(5-triphosphoryl-3,4-trihydroxy-2-oxopentyl)- amino-4-oxopyrimidine => H2O + 2-Amino-4-hydroxy-6-(erythro-1,2,3-trihydroxypropyl)dihydropteridine triphosphate  (cytosol)
   Genes: Pseudogracilibacillus_sp._MAG_01__testmultiplegenomes.RAST.CDS.69 or (Pseudogracilibacillus_sp._MAG_01__testmultiplegenomes.RAST.CDS.1390 or Pseudogracilibacillus_sp._MAG_01__testmultiplegenomes.RAST.CDS.1389)

5. chorismate L glutamine aminotransferase, EC 2.6.1.85
   L-Glutamine + Chorismate <=> L-Glutamate + 4-amino-4-deoxychorismate  (cytosol)
   Genes: Pseudogracilibacillus_sp._MAG_01__testmultiplegenomes.RAST.CDS.660

6. 4 amino 4 deoxychorismate pyruvate lyase, EC 4.1.3.38
   4-amino-4-deoxychorismate => H+ + Pyruvate + 4-Aminobenzoate  (cytosol)
   Genes: Pseudogracilibacillus_sp._MAG_01__testmultiplegenomes.RAST.CDS.660

7. 2 amino 4 hydroxy 6 hydroxymethyl 7 8 dihydropteridine 4 aminobenzoate 2 amino 4 hydroxydihydropteridine 6 methenyltransferase, EC 2.5.1.15
   4-Aminobenzoate + 6-hydroxymethyl dihydropterin <=> H2O + Dihydropteroate  (cytosol)
   Genes: Pseudogracilibacillus_sp._MAG_01__testmultiplegenomes.RAST.CDS.1619 or Pseudogracilibacillus_sp._MAG_01__testmultiplegenomes.RAST.CDS.1621

8. 7 8 dihydropteroate L glutamate ligase ADP forming, EC 6.3.2.12, 6.3.2.17
   ATP + L-Glutamate + Dihydropteroate => H+ + ADP + Phosphate + 7,8-Dihydrofolate  (cytosol)
   Genes: Pseudogracilibacillus_sp._MAG_01__testmultiplegenomes.RAST.CDS.855 and Pseudogracilibacillus_sp._MAG_01__testmultiplegenomes.RAST.CDS.855

9. 2 amino 4 hydroxy 6 hydroxymethyl 7 8 dihydropteridine diphosphate 4 aminobenzoate 2 amino 4 hydroxydihydropteridine 6 methenyltransferase, EC 2.5.1.15
   4-Aminobenzoate + 6-hydroxymethyl-dihydropterin pyrophosphate => H+ + Diphosphate + Dihydropteroate  (cytosol)
   Genes: Pseudogracilibacillus_sp._MAG_01__testmultiplegenomes.RAST.CDS.1619 or Pseudogracilibacillus_sp._MAG_01__testmultiplegenomes.RAST.CDS.1621

10. 2 amino 4 hydroxy 6 D erythro 1 2 3 trihydroxypropyl 7 8 dihydropteridine glycolaldehyde lyase, EC 4.1.2.25
   Dihydroneopterin <=> 6-hydroxymethyl dihydropterin + Glycolaldehyde  (cytosol)
   Genes: Pseudogracilibacillus_sp._MAG_01__testmultiplegenomes.RAST.CDS.1620

11. ATP 2 amino 4 hydroxy 6 hydroxymethyl 7 8 dihydropteridine 6 pyrophosphotransferase, EC 2.7.6.3
   ATP + 6-hydroxymethyl dihydropterin => H+ + AMP + 6-hydroxymethyl-dihydropterin pyrophosphate  (cytosol)
   Genes: Pseudogracilibacillus_sp._MAG_01__testmultiplegenomes.RAST.CDS.1621

Subsystem: Folate biosynthesis